One subsystem of Path2Models BMID000000140550, a genome-scale metabolic model of Sphingomonas wittichii (strain RW1 / DSM 6014 / JCM 10273): 9 reactions and 15 genes.
The model assigns no subsystems; reactions are grouped by the KEGG pathway of their KEGG reaction, so a group may be only a fragment of its pathway. Arrows are two-way because the pipeline did not curate directions.

reaction | equation | compartment | EC | gene rule | PMID
ATP:(R)-glycerate 3-phosphotransferase | H(+) + 3-phospho-D-glycerate + ADP ⇌ D-glycerate + ATP | intracellular | 2.7.1.31 | Swit_1871 | -
D-Glyceraldehyde:NAD+ oxidoreductase | H2O + D-glyceraldehyde + NAD(+) ⇌ 2 H(+) + NADH(2-) + D-glycerate | intracellular | 1.2.1.3 | Swit_0703 or Swit_1618 or Swit_1723 or Swit_3017 or MetaCyc_GHZK_4861_MONOMER | -
acyl-CoA:1-acyl-sn-glycerol-3-phosphate 2-O-acyltransferase | a 1,2-diacylglycerol-3-phosphate + CoA ⇌ 1-acyl-sn-glycerol 3-phosphate + acyl-CoA | intracellular | 2.3.1.51 | Swit_2386 or Swit_3010 | -
acyl-CoA:sn-glycerol-3-phosphate 1-O-acyltransferase | CoA + 1-acyl-sn-glycerol 3-phosphate ⇌ acyl-CoA + sn-glycerol 3-phosphate(2-) | intracellular | 2.3.1.15 | Swit_3555 or MetaCyc_GHZK_3600_MONOMER | -
ATP:glycerol 3-phosphotransferase | H(+) + sn-glycerol 3-phosphate(2-) + ADP ⇌ ATP + alditol | intracellular | 2.7.1.30 | Swit_4220 or MetaCyc_GHZK_4270_MONOMER | -
sn-glycerol-3-phosphate phosphohydrolase | H2O + sn-glycerol 3-phosphate(2-) ⇌ alditol + phosphate | intracellular | 3.1.3.21 | Swit_4220 | -
1-acylglycerol acylhydrolase | H2O + a monoacylglycerol ⇌ H(+) + fatty acid anion + alditol | intracellular | 3.1.1.23, 3.1.1.79 | - | -
triacylglycerol acylhydrolase | H2O + a triacylglycerol ⇌ H(+) + 1,2-diacyl-sn-glycerol + fatty acid anion | intracellular | 3.1.1.3, 3.1.1.34, 3.1.1.79 | MetaCyc_GHZK_222_MONOMER | -
ATP:1,2-diacylglycerol 3-phosphotransferase | H(+) + a 1,2-diacylglycerol-3-phosphate + ADP ⇌ ATP + 1,2-diacyl-sn-glycerol | intracellular | 2.7.1.107 | MetaCyc_GHZK_1106_MONOMER or MetaCyc_GHZK_3950_MONOMER | -

Subsystem: Glycerolipid metabolism